Pantothenate and CoA biosynthesis in an organism or community that the file does not name
Subsystem of BF_LR (itsamit/BovineGut), a genome-scale metabolic model of an organism or community that the file does not name. It holds 23 reactions and 17 genes.
The model file names no subsystems; reactions are grouped by the subsystem or pathway that their identifiers have in BiGG, VMH, KEGG or MetaCyc, so a group may be only a fragment of its pathway.

1. CoA:apo-[acyl-carrier-protein] pantetheinephosphotransferase (rxn06023_c0bf), EC 2.7.8.-, 2.7.8.7
   apo-ACP + CoA <=> Adenosine 3-5-bisphosphate + ACP  (c0bf)
   Genes: fig|6666666.1032887.peg.971

2. ATP:pantothenate 4'-phosphotransferase (rxn12510_c0bf), EC 2.7.1.33
   PAN + ATP <=> ADP + H+ + 4-phosphopantothenate  (c0bf)
   Genes: fig|6666666.1032887.peg.2842 or fig|6666666.1032887.peg.350

3. 4 Phosphopantothenate L cysteine ligase (rxn09177_c0bf), EC 6.3.2.5
   CTP + L-Cysteine + 4-phosphopantothenate => (R)-4'-Phosphopantothenoyl-L-cysteine + PPi + CMP + 2 H+  (c0bf)
   Genes: fig|6666666.1032887.peg.351

4. N-[(R)-4'-Phosphopantothenoyl]-L-cysteine carboxy-lyase (rxn02341_c0bf), EC 4.1.1.36
   H+ + (R)-4'-Phosphopantothenoyl-L-cysteine => CO2 + Phosphopantetheine  (c0bf)
   Genes: (fig|6666666.1032887.peg.351) and (fig|6666666.1032887.peg.351)

5. ATP:pantetheine-4'-phosphate adenylyltransferase (rxn02175_c0bf), EC 2.7.7.3
   Phosphopantetheine + ATP <=> PPi + Dephospho-CoA  (c0bf)
   Genes: fig|6666666.1032887.peg.2278 or fig|6666666.1032887.peg.1853 or fig|6666666.1032887.peg.2915

6. ATP:dephospho-CoA 3'-phosphotransferase (rxn00100_c0bf), EC 2.7.1.24
   Dephospho-CoA + ATP => ADP + CoA + H+  (c0bf)
   Genes: fig|6666666.1032887.peg.425

7. 4 Phosphopantothenate L cysteine ligase (rxn12512_c0bf), EC 6.3.2.5, 6.3.2.51
   ATP + L-Cysteine + 4-phosphopantothenate => PPi + AMP + 2 H+ + (R)-4'-Phosphopantothenoyl-L-cysteine  (c0bf)
   Genes: fig|6666666.1032887.peg.351

8. 2,3-Dihydroxy-3-methylbutanoate:NADP+ oxidoreductase (isomerizing) (rxn02186_c0bf), EC 1.1.1.86
   NADPH + H+ + ALCTT => NADP + 2,3-Dihydroxy-isovalerate  (c0bf)
   Genes: unknown gene

9. 2,3-Dihydroxy-3-methylbutanoate hydro-lyase (rxn00898_c0bf), EC 4.2.1.9
   2,3-Dihydroxy-isovalerate => 3-Methyl-2-oxobutanoate + H2O  (c0bf)
   Genes: fig|6666666.1032887.peg.3503 or fig|6666666.1032887.peg.35

10. 5 10 Methylenetetrahydrofolate 3 methyl 2 oxobutanoate hydroxymethyltransferase (rxn00912_c0bf), EC 2.1.2.11
   H2O + 3-Methyl-2-oxobutanoate + 5-10-Methylenetetrahydrofolate <=> 2-Dehydropantoate + Tetrahydrofolate  (c0bf)
   Genes: fig|6666666.1032887.peg.836 or fig|6666666.1032887.peg.2770

11. (R)-Pantoate:NADP+ 2-oxidoreductase (rxn01790_c0bf), EC 1.1.1.169
   NADPH + H+ + 2-Dehydropantoate <=> NADP + Pantoate  (c0bf)

12. ATP:pantothenate 4'-phosphotransferase (rxn12510_c0lr), EC 2.7.1.33
   PAN + ATP <=> ADP + H+ + 4-phosphopantothenate  (c0lr)
   Genes: fig|6666666.1104740.peg.2191 or fig|6666666.1104740.peg.2191

13. 4 Phosphopantothenate L cysteine ligase (rxn09177_c0lr), EC 6.3.2.5
   CTP + L-Cysteine + 4-phosphopantothenate => (R)-4'-Phosphopantothenoyl-L-cysteine + PPi + CMP + 2 H+  (c0lr)
   Genes: fig|6666666.1104740.peg.898

14. ATP:pantothenate 4'-phosphotransferase (rxn03047_c0lr), EC 2.7.1.33
   N-Pantothenoylcysteine + ATP <=> ADP + H+ + (R)-4'-Phosphopantothenoyl-L-cysteine  (c0lr)
   Genes: fig|6666666.1104740.peg.2191

15. N-[(R)-4'-Phosphopantothenoyl]-L-cysteine carboxy-lyase (rxn02341_c0lr), EC 4.1.1.36
   H+ + (R)-4'-Phosphopantothenoyl-L-cysteine => CO2 + Phosphopantetheine  (c0lr)
   Genes: (fig|6666666.1104740.peg.898) and (fig|6666666.1104740.peg.898)

16. ATP:pantetheine-4'-phosphate adenylyltransferase (rxn02175_c0lr), EC 2.7.7.3
   Phosphopantetheine + ATP <=> PPi + Dephospho-CoA  (c0lr)
   Genes: fig|6666666.1104740.peg.1819

17. ATP:dephospho-CoA 3'-phosphotransferase (rxn00100_c0lr), EC 2.7.1.24
   Dephospho-CoA + ATP => ADP + CoA + H+  (c0lr)
   Genes: fig|6666666.1104740.peg.1062

18. ATP:pantothenate 4'-phosphotransferase (rxn02128_c0lr), EC 2.7.1.33, 2.7.1.34
   Pantetheine + ATP <=> ADP + H+ + Phosphopantetheine  (c0lr)
   Genes: fig|6666666.1104740.peg.2191

19. [Acyl-carrier-protein] 4'-pantetheine-phosphohydrolase (rxn06022_c0lr), EC 3.1.4.14
   H2O + ACP <=> 2 H+ + Phosphopantetheine + apo-ACP  (c0lr)

20. CoA:apo-[acyl-carrier-protein] pantetheinephosphotransferase (rxn06023_c0lr), EC 2.7.8.-, 2.7.8.7
   apo-ACP + CoA => Adenosine 3-5-bisphosphate + ACP  (c0lr)
   Genes: unknown gene

21. 4 Phosphopantothenate L cysteine ligase (rxn12512_c0lr), EC 6.3.2.5, 6.3.2.51
   ATP + L-Cysteine + 4-phosphopantothenate => PPi + AMP + 2 H+ + (R)-4'-Phosphopantothenoyl-L-cysteine  (c0lr)
   Genes: fig|6666666.1104740.peg.898

22. 5 10 Methylenetetrahydrofolate 3 methyl 2 oxobutanoate hydroxymethyltransferase (rxn00912_c0lr), EC 2.1.2.11
   H2O + 3-Methyl-2-oxobutanoate + 5-10-Methylenetetrahydrofolate <=> 2-Dehydropantoate + Tetrahydrofolate  (c0lr)
   Genes: fig|6666666.1104740.peg.1016

23. (R)-Pantoate:NADP+ 2-oxidoreductase (rxn01790_c0lr), EC 1.1.1.169
   NADPH + H+ + 2-Dehydropantoate <=> NADP + Pantoate  (c0lr)

Genes: fig|6666666.1032887.peg.351, fig|6666666.1032887.peg.3503, fig|6666666.1032887.peg.35, fig|6666666.1032887.peg.425, fig|6666666.1032887.peg.2278, fig|6666666.1032887.peg.1853, fig|6666666.1032887.peg.2915, fig|6666666.1032887.peg.971, fig|6666666.1032887.peg.2842, fig|6666666.1032887.peg.350, fig|6666666.1032887.peg.836, fig|6666666.1032887.peg.2770, fig|6666666.1104740.peg.898, fig|6666666.1104740.peg.1062, fig|6666666.1104740.peg.1819, fig|6666666.1104740.peg.2191, fig|6666666.1104740.peg.1016